Pathway: Fatty acid metabolism - Streptococcus equi subsp. zooepidemicus ATCC 35246
KEGG pathway sezo01212
Organism: Streptococcus equi subsp. zooepidemicus ATCC 35246 (Prokaryotes > Bacteria > Bacilli > Streptococcus)
Genes are placed on KEGG's reference pathway by orthology. The organism may not use every step.
Class: Pathway map

Fatty acid biosynthesis, elongation (module M00083, complete in this genome):
1) Acetyl-[acyl-carrier protein] + Malonyl-[acyl-carrier protein] => Acetoacetyl-[acp]. Acetyl-[acyl-carrier protein] + Malonyl-[acyl-carrier protein] <=> Acetoacetyl-[acp] + CO2 + Acyl-carrier protein (R04355, EC 2.3.1.179). Catalysed by 3-oxoacyl-[acyl-carrier-protein] synthase II: fabF (SeseC_00482).
2) Acetoacetyl-[acp] => (3R)-3-Hydroxybutanoyl-[acyl-carrier protein]. (3R)-3-Hydroxybutanoyl-[acyl-carrier protein] + NADP+ <=> Acetoacetyl-[acp] + NADPH + H+ (R04533, EC 1.1.1.100). Catalysed by 3-oxoacyl-[acyl-carrier protein] reductase: fabG (SeseC_00481), fabG (SeseC_01995).
3) (3R)-3-Hydroxybutanoyl-[acyl-carrier protein] => But-2-enoyl-[acyl-carrier protein]. (3R)-3-Hydroxybutanoyl-[acyl-carrier protein] <=> But-2-enoyl-[acyl-carrier protein] + H2O (R04428, EC 4.2.1.59). Catalysed by 3-hydroxyacyl-[acyl-carrier-protein] dehydratase: fabZ (SeseC_00484).
4) But-2-enoyl-[acyl-carrier protein] => Butyryl-[acp]. Butyryl-[acp] + NAD+ <=> But-2-enoyl-[acyl-carrier protein] + NADH + H+ (R04429, EC 1.3.1.9). Catalysed by enoyl-[acyl-carrier protein] reductase II: fabK (SeseC_00479).
5) Butyryl-[acp] + Malonyl-[acyl-carrier protein] => 3-Oxohexanoyl-[acp]. Butyryl-[acp] + Malonyl-[acyl-carrier protein] <=> 3-Oxohexanoyl-[acp] + CO2 + Acyl-carrier protein (R04952, EC 2.3.1.179). Catalysed by 3-oxoacyl-[acyl-carrier-protein] synthase II: fabF.
6) 3-Oxohexanoyl-[acp] => (3R)-3-Hydroxyhexanoyl-[acyl-carrier protein]. (3R)-3-Hydroxyhexanoyl-[acyl-carrier protein] + NADP+ <=> 3-Oxohexanoyl-[acp] + NADPH + H+ (R04953, EC 1.1.1.100). Catalysed by 3-oxoacyl-[acyl-carrier protein] reductase: fabG.
7) (3R)-3-Hydroxyhexanoyl-[acyl-carrier protein] => trans-Hex-2-enoyl-[acp]. (3R)-3-Hydroxyhexanoyl-[acyl-carrier protein] <=> trans-Hex-2-enoyl-[acp] + H2O (R04954, EC 4.2.1.59). Catalysed by 3-hydroxyacyl-[acyl-carrier-protein] dehydratase: fabZ.
8) trans-Hex-2-enoyl-[acp] => Hexanoyl-[acp]. Hexanoyl-[acp] + NAD+ <=> trans-Hex-2-enoyl-[acp] + NADH + H+ (R04955, EC 1.3.1.9). Catalysed by enoyl-[acyl-carrier protein] reductase II: fabK.
9) Hexanoyl-[acp] + Malonyl-[acyl-carrier protein] => 3-Oxooctanoyl-[acp]. Hexanoyl-[acp] + Malonyl-[acyl-carrier protein] <=> 3-Oxooctanoyl-[acp] + CO2 + Acyl-carrier protein (R04957, EC 2.3.1.179). Catalysed by 3-oxoacyl-[acyl-carrier-protein] synthase II: fabF.
10) 3-Oxooctanoyl-[acp] => (3R)-3-Hydroxyoctanoyl-[acyl-carrier protein]. (3R)-3-Hydroxyoctanoyl-[acyl-carrier protein] + NADP+ <=> 3-Oxooctanoyl-[acp] + NADPH + H+ (R04536, EC 1.1.1.100). Catalysed by 3-oxoacyl-[acyl-carrier protein] reductase: fabG.
11) (3R)-3-Hydroxyoctanoyl-[acyl-carrier protein] => trans-Oct-2-enoyl-[acp]. (3R)-3-Hydroxyoctanoyl-[acyl-carrier protein] <=> trans-Oct-2-enoyl-[acp] + H2O (R04537, EC 4.2.1.59). Catalysed by 3-hydroxyacyl-[acyl-carrier-protein] dehydratase: fabZ.
12) trans-Oct-2-enoyl-[acp] => Octanoyl-[acp]. Octanoyl-[acp] + NAD+ <=> trans-Oct-2-enoyl-[acp] + NADH + H+ (R04958, EC 1.3.1.9). Catalysed by enoyl-[acyl-carrier protein] reductase II: fabK.
13) Octanoyl-[acp] + Malonyl-[acyl-carrier protein] => 3-Oxodecanoyl-[acp]. Octanoyl-[acp] + Malonyl-[acyl-carrier protein] <=> 3-Oxodecanoyl-[acp] + CO2 + Acyl-carrier protein (R04960, EC 2.3.1.179). Catalysed by 3-oxoacyl-[acyl-carrier-protein] synthase II: fabF.
14) 3-Oxodecanoyl-[acp] => (3R)-3-Hydroxydecanoyl-[acyl-carrier protein]. (3R)-3-Hydroxydecanoyl-[acyl-carrier protein] + NADP+ <=> 3-Oxodecanoyl-[acp] + NADPH (R04534, EC 1.1.1.100). Catalysed by 3-oxoacyl-[acyl-carrier protein] reductase: fabG.
15) (3R)-3-Hydroxydecanoyl-[acyl-carrier protein] => trans-Dec-2-enoyl-[acp]. (3R)-3-Hydroxydecanoyl-[acyl-carrier protein] <=> trans-Dec-2-enoyl-[acp] + H2O (R04535, EC 4.2.1.59). Catalysed by 3-hydroxyacyl-[acyl-carrier-protein] dehydratase: fabZ.
16) trans-Dec-2-enoyl-[acp] => Decanoyl-[acp]. Decanoyl-[acp] + NAD+ <=> trans-Dec-2-enoyl-[acp] + NADH + H+ (R04961, EC 1.3.1.9). Catalysed by enoyl-[acyl-carrier protein] reductase II: fabK.
17) Decanoyl-[acp] + Malonyl-[acyl-carrier protein] => 3-Oxododecanoyl-[acp]. Decanoyl-[acp] + Malonyl-[acyl-carrier protein] <=> 3-Oxododecanoyl-[acp] + CO2 + Acyl-carrier protein (R04963, EC 2.3.1.179). Catalysed by 3-oxoacyl-[acyl-carrier-protein] synthase II: fabF.
18) 3-Oxododecanoyl-[acp] => (3R)-3-Hydroxydodecanoyl-[acyl-carrier protein]. (3R)-3-Hydroxydodecanoyl-[acyl-carrier protein] + NADP+ <=> 3-Oxododecanoyl-[acp] + NADPH + H+ (R04964, EC 1.1.1.100). Catalysed by 3-oxoacyl-[acyl-carrier protein] reductase: fabG.
19) (3R)-3-Hydroxydodecanoyl-[acyl-carrier protein] => trans-Dodec-2-enoyl-[acp]. (3R)-3-Hydroxydodecanoyl-[acyl-carrier protein] <=> trans-Dodec-2-enoyl-[acp] + H2O (R04965, EC 4.2.1.59). Catalysed by 3-hydroxyacyl-[acyl-carrier-protein] dehydratase: fabZ.
20) trans-Dodec-2-enoyl-[acp] => Dodecanoyl-[acyl-carrier protein]. Dodecanoyl-[acyl-carrier protein] + NAD+ <=> trans-Dodec-2-enoyl-[acp] + NADH + H+ (R04724, EC 1.3.1.9). Catalysed by enoyl-[acyl-carrier protein] reductase II: fabK.
21) Dodecanoyl-[acyl-carrier protein] + Malonyl-[acyl-carrier protein] => 3-Oxotetradecanoyl-[acp]. Dodecanoyl-[acyl-carrier protein] + Malonyl-[acyl-carrier protein] <=> 3-Oxotetradecanoyl-[acp] + CO2 + Acyl-carrier protein (R04726, EC 2.3.1.179). Catalysed by 3-oxoacyl-[acyl-carrier-protein] synthase II: fabF.
22) 3-Oxotetradecanoyl-[acp] => (3R)-3-Hydroxytetradecanoyl-[acyl-carrier protein]. (3R)-3-Hydroxytetradecanoyl-[acyl-carrier protein] + NADP+ <=> 3-Oxotetradecanoyl-[acp] + NADPH + H+ (R04566, EC 1.1.1.100). Catalysed by 3-oxoacyl-[acyl-carrier protein] reductase: fabG.
23) (3R)-3-Hydroxytetradecanoyl-[acyl-carrier protein] => trans-Tetradec-2-enoyl-[acp]. (3R)-3-Hydroxytetradecanoyl-[acyl-carrier protein] <=> trans-Tetradec-2-enoyl-[acp] + H2O (R04568, EC 4.2.1.59). Catalysed by 3-hydroxyacyl-[acyl-carrier-protein] dehydratase: fabZ.
24) trans-Tetradec-2-enoyl-[acp] => Tetradecanoyl-[acp]. Tetradecanoyl-[acp] + NAD+ <=> trans-Tetradec-2-enoyl-[acp] + NADH + H+ (R04966, EC 1.3.1.9). Catalysed by enoyl-[acyl-carrier protein] reductase II: fabK.
25) Tetradecanoyl-[acp] + Malonyl-[acyl-carrier protein] => 3-Oxohexadecanoyl-[acp]. Tetradecanoyl-[acp] + Malonyl-[acyl-carrier protein] <=> 3-Oxohexadecanoyl-[acp] + CO2 + Acyl-carrier protein (R04968, EC 2.3.1.179). Catalysed by 3-oxoacyl-[acyl-carrier-protein] synthase II: fabF.
26) 3-Oxohexadecanoyl-[acp] => (3R)-3-Hydroxypalmitoyl-[acyl-carrier protein]. (3R)-3-Hydroxypalmitoyl-[acyl-carrier protein] + NADP+ <=> 3-Oxohexadecanoyl-[acp] + NADPH + H+ (R04543, EC 1.1.1.100). Catalysed by 3-oxoacyl-[acyl-carrier protein] reductase: fabG.
27) (3R)-3-Hydroxypalmitoyl-[acyl-carrier protein] => trans-Hexadec-2-enoyl-[acp]. (3R)-3-Hydroxypalmitoyl-[acyl-carrier protein] <=> trans-Hexadec-2-enoyl-[acp] + H2O (R04544, EC 4.2.1.59). Catalysed by 3-hydroxyacyl-[acyl-carrier-protein] dehydratase: fabZ.
28) trans-Hexadec-2-enoyl-[acp] => Hexadecanoyl-[acp]. Hexadecanoyl-[acp] + NAD+ <=> trans-Hexadec-2-enoyl-[acp] + NADH + H+ (R04969, EC 1.3.1.9). Catalysed by enoyl-[acyl-carrier protein] reductase II: fabK.

Fatty acid biosynthesis, initiation (module M00082, complete in this genome):
1) Acetyl-CoA => Malonyl-CoA. ATP + Acetyl-CoA + HCO3- <=> ADP + Orthophosphate + Malonyl-CoA (R00742, EC 6.4.1.2). Catalysed by acetyl-CoA carboxylase, biotin carboxylase subunit: accC (SeseC_00485); acetyl-CoA carboxylase carboxyl transferase subunit alpha: accA (SeseC_00487); acetyl-CoA carboxylase carboxyl transferase subunit beta: accD (SeseC_00486); acetyl-CoA carboxylase biotin carboxyl carrier protein: accB (SeseC_00483).
2) Malonyl-CoA => Malonyl-[acyl-carrier protein]. Malonyl-CoA + Acyl-carrier protein <=> CoA + Malonyl-[acyl-carrier protein] (R01626, EC 2.3.1.39). Catalysed by [acyl-carrier-protein] S-malonyltransferase: fabD (SeseC_00480).
3) From the substrate of step 1: Acetyl-CoA => Acetyl-[acyl-carrier protein]. Reaction R01624. No gene is listed for this step.
4) Acetyl-[acyl-carrier protein] + Malonyl-[acyl-carrier protein] => Acetoacetyl-[acp]. Reaction R04355 (fabF), as in step 1 of module M00083.
* Alternative to steps 3-4: Acetyl-CoA + Malonyl-[acyl-carrier protein] => Acetoacetyl-[acp]. Acetyl-CoA + Malonyl-[acyl-carrier protein] <=> Acetoacetyl-[acp] + CoA + CO2 (R10707, EC 2.3.1.180). Catalysed by 3-oxoacyl-[acyl-carrier-protein] synthase III: fabH (SeseC_00477).

Further reactions:
* 3-Oxohexanoyl-CoA <=> Butanoyl-CoA + Acetyl-CoA. Acetyl-CoA + Butanoyl-CoA <=> CoA + 3-Oxohexanoyl-CoA (R01177, EC 2.3.1.9). Catalysed by acetyl-CoA C-acetyltransferase: SeseC_01800, atoB (SeseC_01935).
* Acetoacetyl-CoA <=> Acetyl-CoA. 2 Acetyl-CoA <=> CoA + Acetoacetyl-CoA (R00238, EC 2.3.1.9). Catalysed by acetyl-CoA C-acetyltransferase: SeseC_01800, atoB.
* Hexadecanoic acid => Palmitoyl-CoA. ATP + Hexadecanoic acid + CoA <=> AMP + Palmitoyl-CoA + Diphosphate (R01280, EC 6.2.1.3). Catalysed by long-chain-fatty-acid---CoA ligase: SeseC_01799.
* Hexadecanoyl-[acp] => 3-Oxostearoyl-[acp]. Hexadecanoyl-[acp] + Malonyl-[acyl-carrier protein] <=> 3-Oxostearoyl-[acp] + Acyl-carrier protein + CO2 (R07762, EC 2.3.1.179). Catalysed by 3-oxoacyl-[acyl-carrier-protein] synthase II: fabF.
* 3-Oxostearoyl-[acp] => (3R)-3-Hydroxyoctadecanoyl-[acyl-carrier protein]. 3-Oxostearoyl-[acp] + NADPH + H+ <=> (3R)-3-Hydroxyoctadecanoyl-[acyl-carrier protein] + NADP+ (R07763, EC 1.1.1.100). Catalysed by 3-oxoacyl-[acyl-carrier protein] reductase: fabG.
* (3R)-3-Hydroxyoctadecanoyl-[acyl-carrier protein] => (2E)-Octadecenoyl-[acp]. (3R)-3-Hydroxyoctadecanoyl-[acyl-carrier protein] <=> (2E)-Octadecenoyl-[acp] + H2O (R07764, EC 2.3.1.-, 4.2.1.-). Catalysed by 3-hydroxyacyl-[acyl-carrier-protein] dehydratase: fabZ.
* (2E)-Octadecenoyl-[acp] => Octadecanoyl-[acyl-carrier protein]. (2E)-Octadecenoyl-[acp] + NADH + H+ <=> Octadecanoyl-[acyl-carrier protein] + NAD+ (R07765, EC 1.3.1.9). Catalysed by enoyl-[acyl-carrier protein] reductase II: fabK.

Modules complete in this genome:
* beta-Oxidation, acyl-CoA synthesis (M00086)
* Fatty acid biosynthesis, initiation (M00082)
* Fatty acid biosynthesis, elongation (M00083)
